One subsystem of GCA_900200035.1 (dienerlab/2026_strain_course), a genome-scale metabolic model of an organism or community that the file does not name: 3 reactions and 2 genes.

reaction | equation | compartment | EC | gene rule | PMID
2-methyl-4-amino-5-hydroxymethylpyrimidine-diphosphate:4-methyl-5-(2-phosphoethyl)-thiazole 2-methyl-4-aminopyridine-5-methenyltransferase | 4-Methyl-5--2-phosphoethyl-thiazole + 4-Amino-2-methyl-5-diphosphomethylpyrimidine -> PPi + Thiamine phosphate | cytosol | 2.5.1.3 | FZTC01000008_1_21 | -
ATP:thiamin-phosphate phosphotransferase | H+ + ATP + Thiamine phosphate -> TPP + ADP | cytosol | 2.7.4.16 | FZTC01000015_1_198 | -
thiamine-phosphate diphosphorylase | H+ + 4-Amino-2-methyl-5-diphosphomethylpyrimidine + 2-(2-Carboxy-4-methylthiazol-5-yl)ethyl phosphate -> PPi + CO2 + Thiamine phosphate | cytosol | 2.5.1.3 | FZTC01000008_1_21 | -

Subsystem: thiamine diphosphate biosynthesis I (E. coli)